# One carbon pool by folate - Acidovorax sp. 1608163
KEGG pathway acio00670
Organism: Acidovorax sp. 1608163 (Prokaryotes > Bacteria > Betaproteobacteria > Acidovorax)
Genes are placed on KEGG's reference pathway by orthology. The organism may not use every step.
Only part of this genome's gene assignments is listed here.
Class: Metabolism > Metabolism of cofactors and vitamins

[C1-unit interconversion, prokaryotes (module M00140, partly present)]
(1) Tetrahydrofolate <=> 5,10-Methylenetetrahydrofolate. 5,10-Methylenetetrahydrofolate + Glycine + H2O <=> Tetrahydrofolate + L-Serine (R00945, EC 2.1.2.1). Catalysed by glycine hydroxymethyltransferase: EAG14_06025.
(2) 5,10-Methylenetetrahydrofolate <=> 5,10-Methenyltetrahydrofolate. 5,10-Methylenetetrahydrofolate + NADP+ <=> 5,10-Methenyltetrahydrofolate + NADPH (R01220, EC 1.5.1.5). Catalysed by methylenetetrahydrofolate dehydrogenase (NADP+) / methenyltetrahydrofolate cyclohydrolase: folD (EAG14_10675).
(3) 5,10-Methenyltetrahydrofolate <=> 10-Formyltetrahydrofolate. 5,10-Methenyltetrahydrofolate + H2O <=> 10-Formyltetrahydrofolate + H+ (R01655, EC 3.5.4.9). Catalysed by methylenetetrahydrofolate dehydrogenase (NADP+) / methenyltetrahydrofolate cyclohydrolase: folD.
(4) 10-Formyltetrahydrofolate <=> Tetrahydrofolate. Reaction R00943.

[Methionine degradation (module M00035, partly present)]
(1) L-Methionine => S-Adenosyl-L-methionine. Orthophosphate + Diphosphate + S-Adenosyl-L-methionine <=> ATP + L-Methionine + H2O (R00177, EC 2.5.1.6). Catalysed by S-adenosylmethionine synthetase: EAG14_17560.
(2) S-Adenosyl-L-methionine => S-Adenosyl-L-homocysteine. S-Adenosyl-L-methionine + DNA cytosine <=> S-Adenosyl-L-homocysteine + 5-Methylcytosine in DNA (R04858, EC 2.1.1.37). Catalysed by DNA (cytosine-5)-methyltransferase 1: EAG14_14415.
(3) S-Adenosyl-L-homocysteine => L-Homocysteine. S-Adenosyl-L-homocysteine + H2O <=> Adenosine + L-Homocysteine (R00192, EC 3.13.2.1). Catalysed by adenosylhomocysteinase: EAG14_03340.
(4) L-Serine + L-Homocysteine => L-Cystathionine. Reaction R01290.

[Further reactions]
* 5-Methyltetrahydrofolate <=> Tetrahydrofolate. 5-Methyltetrahydrofolate + L-Homocysteine <=> Tetrahydrofolate + L-Methionine (R00946, EC 2.1.1.13). Catalysed by 5-methyltetrahydrofolate--homocysteine methyltransferase: EAG14_20975, EAG14_21110.
* Tetrahydrofolate <=> 5,10-Methylenetetrahydrofolate. [Protein]-S8-aminomethyldihydrolipoyllysine + Tetrahydrofolate <=> Dihydrolipoylprotein + 5,10-Methylenetetrahydrofolate + Ammonia (R04125, EC 2.1.2.10). Catalysed by glycine cleavage system T protein (aminomethyltransferase): gcvT (EAG14_11410).
* 5,10-Methylenetetrahydrofolate <=> Dihydrofolate. dUMP + 5,10-Methylenetetrahydrofolate <=> Dihydrofolate + dTMP (R02101, EC 2.1.1.45). Catalysed by thymidylate synthase: EAG14_05860.
* Dihydrofolate <=> Tetrahydrofolate. Tetrahydrofolate + NAD+ <=> Dihydrofolate + NADH + H+ (R00936, EC 1.5.1.3). Catalysed by dihydrofolate reductase: EAG14_05850.
* Dihydrofolate <=> Tetrahydrofolate. Tetrahydrofolate + NADP+ <=> Dihydrofolate + NADPH + H+ (R00939, EC 1.5.1.3). Catalysed by dihydrofolate reductase: EAG14_05850.
* 5,10-Methylenetetrahydrofolate => 5-Methyltetrahydrofolate. 5-Methyltetrahydrofolate + NAD+ <=> 5,10-Methylenetetrahydrofolate + NADH + H+ (R07168, EC 1.5.1.54). Catalysed by methylenetetrahydrofolate reductase (NADH): metF (EAG14_03350).
* 5,10-Methenyltetrahydrofolate => Folinic acid. Folinic acid <=> 5,10-Methenyltetrahydrofolate + H2O (R02300, EC 2.1.2.10). Catalysed by glycine cleavage system T protein (aminomethyltransferase): gcvT.
* Folinic acid => 5,10-Methenyltetrahydrofolate. ATP + Folinic acid + H+ <=> ADP + Orthophosphate + 5,10-Methenyltetrahydrofolate (R02301, EC 6.3.3.2). Catalysed by 5-formyltetrahydrofolate cyclo-ligase: EAG14_18940.
* 5,10-Methenyltetrahydrofolate => Tetrahydrofolate. 5'-Phosphoribosylglycinamide + 5,10-Methenyltetrahydrofolate + H2O <=> 5'-Phosphoribosyl-N-formylglycinamide + Tetrahydrofolate (R04326, EC 2.1.2.2). Catalysed by phosphoribosylglycinamide formyltransferase 1: EAG14_15030.
* 10-Formyltetrahydrofolate => Tetrahydrofolate. 10-Formyltetrahydrofolate + H2O <=> Formate + Tetrahydrofolate (R00944, EC 3.5.1.10). Catalysed by formyltetrahydrofolate deformylase: purU (EAG14_19695).
* 10-Formyltetrahydrofolate <=> Tetrahydrofolate. 10-Formyltetrahydrofolate + 5'-Phosphoribosylglycinamide <=> Tetrahydrofolate + 5'-Phosphoribosyl-N-formylglycinamide (R04325, EC 2.1.2.2). Catalysed by phosphoribosylglycinamide formyltransferase 1: EAG14_15030.
* 10-Formyltetrahydrofolate <=> Tetrahydrofolate. 10-Formyltetrahydrofolate + 1-(5'-Phosphoribosyl)-5-amino-4-imidazolecarboxamide <=> Tetrahydrofolate + 1-(5'-Phosphoribosyl)-5-formamido-4-imidazolecarboxamide (R04560, EC 2.1.2.3). Catalysed by phosphoribosylaminoimidazolecarboxamide formyltransferase / IMP cyclohydrolase: purH (EAG14_17110).
* L-Homocysteine => L-Methionine. S-Methyl-L-methionine + L-Homocysteine <=> 2 L-Methionine (R11063, EC 2.1.1.10). Catalysed by homocysteine S-methyltransferase: EAG14_21600.
* Folate => Tetrahydrofolate. Tetrahydrofolate + 2 NAD+ <=> Folate + 2 NADH + 2 H+ (R00937, EC 1.5.1.3). Catalysed by dihydrofolate reductase: EAG14_05850.
* Folate => Tetrahydrofolate. Tetrahydrofolate + 2 NADP+ <=> Folate + 2 NADPH + 2 H+ (R00940, EC 1.5.1.3). Catalysed by dihydrofolate reductase: EAG14_05850.
* Folate <=> Dihydrofolate. Dihydrofolate + NAD+ <=> Folate + NADH + H+ (R02235, EC 1.5.1.3). Catalysed by dihydrofolate reductase: EAG14_05850.
* Folate <=> Dihydrofolate. Dihydrofolate + NADP+ <=> Folate + NADPH + H+ (R02236, EC 1.5.1.3). Catalysed by dihydrofolate reductase: EAG14_05850.

[Other genes on the map]
* gcvP (EAG14_11420): glycine dehydrogenase (aminomethyl-transferring) [K00281; EC 1.4.4.2]
* lpdA (EAG14_10650): dihydrolipoyl dehydrogenase [K00382; EC 1.8.1.4]
* lpdA (EAG14_11230): dihydrolipoyl dehydrogenase [K00382; EC 1.8.1.4]
* gcvH (EAG14_11415): glycine cleavage system protein GcvH [K02437]

[Modules complete in this genome]
* Tetrahydrofolate biosynthesis, GTP => THF (M00126)
* Glycine cleavage system (M00621)
